Brucella (asaldivar93/cobra): Reactions with no subsystem (part 3 of 6)
Organism: an organism or community that the file does not name
1112 reactions and 2629 genes.

358. _RXN_10059
   Lignoceroyl-ACPs + Malonyl-CoA + PROTON ⇌ 3-oxo-cerotoyl-ACPs + Coenzyme A + CO2  (cytosol)
   Genes: G185E-6762

359. _RXN_10060
   3-oxo-cerotoyl-ACPs + Nicotinamide adenine dinucleotide phosphate - reduced + PROTON ⇌ R-3-hydroxycerotoyl-ACPs + Nicotinamide adenine dinucleotide phosphate  (cytosol)
   Genes: G185E-6762

360. _RXN_10061
   R-3-hydroxycerotoyl-ACPs ⇌ Trans-D2-hexacos-2-enoyl-ACPs + H2O  (cytosol)
   Genes: G185E-6762

361. _RXN_10062
   Trans-D2-hexacos-2-enoyl-ACPs + Nicotinamide adenine dinucleotide - reduced + PROTON ⇌ Cerotoyl-ACPs + Nicotinamide adenine dinucleotide  (cytosol)
   Genes: G185E-6762

362. _RXN1G_536
   Cerotoyl-ACPs + Coenzyme A ⇌ 3'-phosphoadenosine 5'-{3-[(3R)-3-hydroxy-2,2-dimethyl-4-oxo-4-{[3-({2-[(hexacosanoyl)sulfanyl]ethyl}amino)-3-oxopropyl]amino}butyl] dihydrogen diphosphate} + Acyl carrier protein  (cytosol)
   Genes: G185E-6762

363. _RXN_11474
   Malonyl-[acp] methyl ester + Malonyl-[acyl-carrier protein] + PROTON ⇌ 3-Ketoglutaryl-[acp] methyl ester + CO2 + Acyl carrier protein  (cytosol)

364. _RXN_11476
   3-Ketoglutaryl-[acp] methyl ester + Nicotinamide adenine dinucleotide phosphate - reduced + PROTON ⇌ 3-Hydroxyglutaryl-[acyl-carrier protein] methyl ester + Nicotinamide adenine dinucleotide phosphate  (cytosol)
   Genes: EG11318

365. _RXN_11477
   3-Hydroxyglutaryl-[acyl-carrier protein] methyl ester ⇌ Enoylglutaryl-[acyl-carrier protein] methyl ester + H2O  (cytosol)
   Genes: EG11284

366. _RXN_11478
   Enoylglutaryl-[acyl-carrier protein] methyl ester + Nicotinamide adenine dinucleotide - reduced + PROTON ⇌ Glutaryl-[acyl-carrier protein] methyl ester + Nicotinamide adenine dinucleotide  (cytosol)
   Genes: EG11528

367. _RXN_11479
   Glutaryl-[acyl-carrier protein] methyl ester + Malonyl-[acyl-carrier protein] + PROTON ⇌ 3-Ketopimeloyl-[acp] methyl ester + CO2 + Acyl carrier protein  (cytosol)
   Genes: EG10274

368. _RXN_11480
   3-Ketopimeloyl-[acp] methyl ester + Nicotinamide adenine dinucleotide phosphate - reduced + PROTON ⇌ 3-Hydroxypimeloyl-[acyl-carrier protein] methyl ester + Nicotinamide adenine dinucleotide phosphate  (cytosol)
   Genes: EG11318

369. _RXN_11481
   3-Hydroxypimeloyl-[acyl-carrier protein] methyl ester ⇌ Enoylpimeloyl-[acyl-carrier protein] methyl ester + H2O  (cytosol)
   Genes: EG11284

370. _RXN_11482
   Enoylpimeloyl-[acyl-carrier protein] methyl ester + Nicotinamide adenine dinucleotide - reduced + PROTON ⇌ Pimeloyl-[acyl-carrier protein] methyl ester + Nicotinamide adenine dinucleotide  (cytosol)
   Genes: EG11528

371. _RXN_11483
   Pimeloyl-[acyl-carrier protein] methyl ester + H2O ⇌ Pimeloyl-[acyl-carrier protein] + Methanol + PROTON  (cytosol)
   Genes: G-58840 or G-15494 or G-15495 or G-17965 or HP0287 or EG10122

372. _METHANOL_DEHYDROGENASE_RXN
   Methanol + Nicotinamide adenine dinucleotide → PROTON + Formaldehyde + Nicotinamide adenine dinucleotide - reduced  (cytosol)
   Genes: G-12006 or G18NG-12424 or G3O-32155

373. _RXN_2961
   Formaldehyde + Reduced glutathione ⇌ Hydroxymethylglutathione  (cytosol)
   Genes: G-3142

374. _RXN_2962
   Hydroxymethylglutathione + Nicotinamide adenine dinucleotide → S-Formylglutathione + Nicotinamide adenine dinucleotide - reduced + PROTON  (cytosol)
   Genes: G-3141 or G-3121 or YDL168W or HS10601 or EG50010

375. _S_FORMYLGLUTATHIONE_HYDROLASE_RXN
   S-Formylglutathione + H2O → PROTON + Formate + Reduced glutathione  (cytosol)
   Genes: G-3143 or EG12026 or G6208

376. _GLUTATHIONE_SYN_RXN
   Glycine + Gamma-L-Glutamyl-L-cysteine + ATP ⇌ Reduced glutathione + ADP + Phosphate + PROTON  (cytosol)
   Genes: HS02174 or G-7662 or AT5G27380 or G-63035 or EG10419

377. _R10_RXN
   D-Ribulose 5-phosphate + Formaldehyde → CPD-26  (cytosol)
   Genes: G-3184 or G-3185 or G-3201 or G-44608

378. _R12_RXN
   CPD-26 ⇌ Beta-D-Fructose 6-phosphate  (cytosol)
   Genes: G-3202 or G-3203 or G-44608

379. _PGLUCISOM_RXN
   D-Glucose 6-phosphate ⇌ Beta-D-Fructose 6-phosphate  (cytosol)
   Genes: G-1641 or AT4G24620 or G-9931 or G-9935 or HS02693 or G-196 or G-14846 or YBR196C or G-9170 or G-12037 or G-3205 or G185E-5101 or G-58750 or EG10702

380. _6PFRUCTPHOS_RXN
   ATP + Beta-D-Fructose 6-phosphate → PROTON + ADP + 1,6-di-O-phosphono-beta-D-fructofuranose  (cytosol)
   Genes: G-15965 or G-197 or G-9934 or HS06881 or HS07832 or HS00894 or G-17785 or YMR205C or YGR240C or EG10699 or EG10700

381. _F16ALDOLASE_RXN
   1,6-di-O-phosphono-beta-D-fructofuranose ⇌ Dihydroxyacetone phosphate + Glyceraldehyde 3-phosphate  (cytosol)
   Genes: G-402 or G-403 or G-198 or G-9173 or G-17679 or G-17678 or G-9937 or G-11159 or G-11161 or HS03200 or HS07647 or HS06234 or EG10282 or G7129

382. _SEDOBISALDOL_RXN
   Dihydroxyacetone phosphate + D-Erythrose 4-phosphate ⇌ Sedoheptulose 1,7-bisphosphate  (cytosol)
   Genes: G-402 or G-403 or EG10282

383. _SEDOHEPTULOSE_BISPHOSPHATASE_RXN
   H2O + Sedoheptulose 1,7-bisphosphate → Sedoheptulose 7-phosphate + Phosphate  (cytosol)
   Genes: G-11888

384. _1TRANSKETO_RXN
   Sedoheptulose 7-phosphate + Glyceraldehyde 3-phosphate ⇌ D-Ribose 5-phosphate + D-Xylulose 5-phosphate  (cytosol)
   Genes: G-404 or G-165 or EG12100 or EG11427

385. _RIB5PISOM_RXN
   D-Ribose 5-phosphate ⇌ D-Ribulose 5-phosphate  (cytosol)
   Genes: G-395 or EG11827 or EG11443

386. _PHOSPHORIBULOKINASE_RXN
   D-Ribulose 5-phosphate + ATP ⇌ PROTON + D-Ribulose 1,5-bisphosphate + ADP  (cytosol)
   Genes: G-396 or AT1G32060

387. _RIBULOSE_BISPHOSPHATE_CARBOXYLASE_RXN
   CO2 + D-Ribulose 1,5-bisphosphate + H2O → 2 3-Phospho-D-glycerate + 2 PROTON  (cytosol)
   Genes: G-526 or G-527 or G-10107 or G-10114 or AT5G38430 or AT1G67090 or AT5G38410 or ATCG00490 or AT5G38420 Closed in the default model.

388. _PGLYCDEHYDROG_RXN
   3-Phospho-D-glycerate + Nicotinamide adenine dinucleotide ⇌ PROTON + 3-Phosphohydroxypyruvate + Nicotinamide adenine dinucleotide - reduced  (cytosol)
   Genes: G-7941 or AT1G17745 or HS01776 or G-58360 or EG10944

389. _PSERTRANSAM_RXN
   L-Glutamate + 3-Phosphohydroxypyruvate ⇌ O-Phospho-L-serine + 2-Oxoglutarate  (cytosol)
   Genes: G-7964 or AT4G35630 or G-12236 or G-12235 or HS05946 or G-58361 or EG10946

390. _RXN_15007
   L-Glutamate + LysW-L-glutamate 5-semialdehyde ⇌ LysW-L-ornithine + 2-Oxoglutarate  (cytosol)
   Genes: G-17815

391. _GLUTDEHYD_RXN
   PROTON + Ammonia + 2-Oxoglutarate + Nicotinamide adenine dinucleotide phosphate - reduced → L-Glutamate + H2O + Nicotinamide adenine dinucleotide phosphate  (cytosol)
   Genes: G-135 or YOR375C or YAL062W or G-10249 or EG10404 or EG10403 or EG10372

392. _METHYLASPARTATE_MUTASE_RXN
   L-Glutamate ⇌ (2S,3S)-2-amino-3-methylbutanedioate  (cytosol)
   Genes: G-681 or G-682 or G-9243 or G-12546 or G-12547

393. _GLURS_RXN
   TRNA (Glu) + L-Glutamate + ATP → L-Glutamyl-tRNA(Glu) + Diphosphate + AMP  (cytosol)
   Genes: G-10660 or G-10739 or EG10407

394. _GLUTRNAREDUCT_RXN
   L-Glutamyl-tRNA(Glu) + Nicotinamide adenine dinucleotide phosphate - reduced + PROTON → L-Glutamate 1-semialdehyde + Nicotinamide adenine dinucleotide phosphate + TRNA (Glu)  (cytosol)
   Genes: AT1G09940 or AT1G58290 or EG10427

395. _GSAAMINOTRANS_RXN
   L-Glutamate 1-semialdehyde → 5-Amino-4-oxopentanoate  (cytosol)
   Genes: AT5G63570 or G-10076 or EG10432

396. _GLUTRACE_RXN
   L-Glutamate ⇌ D-Glutamate  (cytosol)
   Genes: G185E-5517 or G-11846 or EG11204

397. _UDP_NACMURALA_GLU_LIG_RXN
   NTMMCWJNQNKACG-KBKUWGQMSA-K + D-Glutamate + ATP ⇌ OJZCATPXPWFLHF-HPUCEMLMSA-N + Phosphate + ADP + PROTON  (cytosol)
   Genes: G-9476 or G185E-6363 or EG10620

398. _6327_RXN
   OJZCATPXPWFLHF-HPUCEMLMSA-N + L-Lysine + ATP ⇌ PROTON + Phosphate + UDP-N-acetylmuramoyl-L-alanyl-gamma-D-glutamyl-L-lysine + ADP  (cytosol)
   Genes: G-9473 or G-12446

399. _63210_RXN
   UDP-N-acetylmuramoyl-L-alanyl-gamma-D-glutamyl-L-lysine + D-Alanyl-D-alanine + ATP ⇌ PROTON + UDP-N-acetylmuramoyl-L-alanyl-D-glutamyl-L-lysyl-D-alanyl-D-alanine + Phosphate + ADP  (cytosol)
   Genes: G-9475

400. _UDP_NACMURALGLDAPLIG_RXN
   OJZCATPXPWFLHF-HPUCEMLMSA-N + Meso-2,6-Diaminoheptanedioate + ATP ⇌ PROTON + UDP-N-acetylmuramoyl-L-alanyl-D-gamma-glutamyl-meso-2,6-diaminopimelate + Phosphate + ADP  (cytosol)
   Genes: G185E-6366 or EG10621

401. _UDP_NACMURALGLDAPAALIG_RXN
   UDP-N-acetylmuramoyl-L-alanyl-D-gamma-glutamyl-meso-2,6-diaminopimelate + D-Alanyl-D-alanine + ATP ⇌ PROTON + UDP-N-acetylmuramoyl-L-alanyl-D-glutamyl-meso-2,6-diaminopimeloyl-D-alanyl-D-alanine + Phosphate + ADP  (cytosol)
   Genes: G185E-6365 or EG10622

402. _PHOSNACMURPENTATRANS_RXN
   UDP-N-acetylmuramoyl-L-alanyl-D-glutamyl-meso-2,6-diaminopimeloyl-D-alanyl-D-alanine + (2Z,6Z,10Z,14Z,18Z,22Z,26Z,30Z,34E,38E)-3,7,11,15,19,23,27,31,35,39,43-undecamethyltetratetraconta-2,6,10,14,18,22,26,30,34,38,42-undecaen-1-yl phosphate ⇌ Undecaprenyl-diphospho-N-acetylmuramoyl-L-alanyl-D-glutamyl-meso-2,6-diaminopimeloyl-D-alanyl-D-alanine + UMP  (cytosol)
   Genes: EG10604

403. _NACGLCTRANS_RXN
   Undecaprenyl-diphospho-N-acetylmuramoyl-L-alanyl-D-glutamyl-meso-2,6-diaminopimeloyl-D-alanyl-D-alanine + UDP-N-acetyl-D-glucosamine ⇌ PROTON + C6 + UDP  (cytosol)
   Genes: EG10623

404. _BM_Peptidoglycan
   0.0001 Undecaprenyl-diphospho-N-acetylmuramoyl-L-alanyl-D-glutamyl-meso-2,6-diaminopimeloyl-D-alanyl-D-alanine [cytosol] + 7.6753e-06 CPD-17985 [periplasm] + 7.6753e-06 CPD0-2579 [periplasm] + 7.6753e-06 CPD-17986 [periplasm] + 7.6753e-06 CPD-18809 [periplasm] + 7.6753e-06 CPD-17987 [periplasm] + 7.6753e-06 CPD-17988 [periplasm] + 1.6735e-06 Gro-P-Teichoic-peptidoglycan [periplasm] → Peptidoglycan [cytosol]

405. _GLCNACPTRANS_RXN
   UDP-N-acetyl-D-glucosamine + (2Z,6Z,10Z,14Z,18Z,22Z,26Z,30Z,34E,38E)-3,7,11,15,19,23,27,31,35,39,43-undecamethyltetratetraconta-2,6,10,14,18,22,26,30,34,38,42-undecaen-1-yl phosphate ⇌ Undecaprenyl diphospho N-acetyl-glucosamine + UMP  (cytosol)
   Genes: BSU35530 or G-17611 or G-44667 or G-44679 or EG10840

406. _TEICHOICSYN2_RXN
   LFTYTUAZOPRMMI-ZYQOOJPVSA-L + Undecaprenyl diphospho N-acetyl-glucosamine ⇌ 2-acetamido-4-O-(2-acetamido-2-deoxy-beta-D-mannopyranosyl)-2-deoxy-1-O-{[({[(2Z,6Z,10Z,14Z,18Z,22Z,26Z,30Z,34E,38E)-3,7,11,15,19,23,27,31,35,39,43-undecamethyltetratetraconta-2,6,10,14,18,22,26,30,34,38,42-undecaen-1-yl]oxy}phosphinato)oxy]phosphinato}-alpha-D-glucopyranose + UDP + PROTON  (cytosol)
   Genes: BSU35750 or G-44661 or G-44684

407. _TEICHOICSYN3_RXN
   2-acetamido-4-O-(2-acetamido-2-deoxy-beta-D-mannopyranosyl)-2-deoxy-1-O-{[({[(2Z,6Z,10Z,14Z,18Z,22Z,26Z,30Z,34E,38E)-3,7,11,15,19,23,27,31,35,39,43-undecamethyltetratetraconta-2,6,10,14,18,22,26,30,34,38,42-undecaen-1-yl]oxy}phosphinato)oxy]phosphinato}-alpha-D-glucopyranose + CDPglycerol ⇌ PROTON + CPD-5802 + CMP  (cytosol)
   Genes: BSU35760 or G-44662 or G-44683

408. _TEICHOICSYN4_RXN
   CPD-5802 + CDPglycerol ⇌ (Gro-P)n-Gro-P-ManNAc-GlcNAc-PP-undecaprenol + CMP  (cytosol)
   Genes: BSU35720 or G-44663

409. _TEICHOICSYN5_RXN
   UDPglucose + (Gro-P)n-Gro-P-ManNAc-GlcNAc-PP-undecaprenol ⇌ Teichoic-P-Gro-Glc + UDP + PROTON  (cytosol)
   Genes: BSU35730

410. _RXN_12002
   ATP + UMP ⇌ ADP + UDP  (cytosol)
   Genes: HS08663 or AT5G26667 or YKL024C or EG11539

411. _URIDINEKIN_RXN
   Uridine + ATP ⇌ PROTON + UMP + ADP  (cytosol)
   Genes: AT5G40870 or HS05429 or HS07003 or YNR012W or EG11701

412. _RXN0_2361
   NQBRVZNDBBMBLJ-MQTLHLSBSA-K + (2S,6R)-2-azaniumyl-6-{[(4R)-4-{[(2S)-2-azaniumylpropanoyl]amino}-4-carboxylatobutanoyl]amino}heptanedioate + ATP ⇌ PROTON + UDP-N-acetylmuramoyl-L-alanyl-D-gamma-glutamyl-meso-2,6-diaminopimelate + ADP + Phosphate  (cytosol)
   Genes: G-55109 or EG12440

413. _R101_RXN
   L-Aspartate 4-semialdehyde + L-Glutamate → L-2,4-Diaminobutanoate + 2-Oxoglutarate  (cytosol)
   Genes: G-130 or G-18 or G-11721 or G-11911 or G-12135 or G-58273

414. _PSERTRANSAMPYR_RXN
   2-Oxo-3-hydroxy-4-phosphobutanoate + L-Glutamate ⇌ O-Phospho-4-hydroxy-L-threonine + 2-Oxoglutarate  (cytosol)
   Genes: HS05946 or EG10946

415. _BRANCHED_CHAINAMINOTRANSFERVAL_RXN
   L-Glutamate + 3-Methyl-2-oxobutanoate ⇌ L-Valine + 2-Oxoglutarate  (cytosol)
   Genes: G-9096 or YHR208W or G-9241 or EG10497

416. _RXN_10814
   2-oxo-3-phenylpropanoate + L-Glutamate ⇌ L-Phenylalanine + 2-Oxoglutarate  (cytosol)
   Genes: G-11507 or G-17922 or G-17921 or YGL202W or G-276 or G-272 or EG11040 or EG10096 or EG10497

417. _TYROSINE_AMINOTRANSFERASE_RXN
   3-(4-Hydroxyphenyl)pyruvate + L-Glutamate ⇌ L-Tyrosine + 2-Oxoglutarate  (cytosol)
   Genes: HS06761 or G-9315 or G-11537 or YGL202W or G-27194 or YHR137W or G-58769 or G-272 or EG11040 or EG10096

418. _ASPAMINOTRANS_RXN
   Oxaloacetate + L-Glutamate ⇌ 1-deoxy-1-(N6-lysino)-D-fructose + 2-Oxoglutarate  (cytosol)
   Genes: G-9576 or G-9912 or G-9913 or YLR027C or G-9927 or G-9928 or G-12236 or G-15379 or EG10096

419. _GLUTAMATE_SYNTHASE_FERREDOXIN_RXN
   2-Oxoglutarate + L-Glutamine + 2 PROTON + 2 Reduced ferredoxin → 2 L-Glutamate + 2 Oxidized ferredoxin  (cytosol)
   Genes: SYNPCC7942_0890 or AT5G04140

420. _GMP_SYN_GLUT_RXN
   (9-D-Ribosylxanthine)-5'-phosphate + H2O + L-Glutamine + ATP ⇌ 2 PROTON + L-Glutamate + GMP + Diphosphate + AMP  (cytosol)
   Genes: EG10420 or YMR217W

421. _R341_RXN
   2 ATP + Hydrogenobyrinate + 2 L-Glutamine + 2 H2O ⇌ 2 ADP + Hydrogenobyrinate a,c diamide + 2 L-Glutamate + 2 PROTON + 2 Phosphate  (cytosol)
   Genes: G-487

422. _R342_RXN
   Hydrogenobyrinate a,c diamide + Co2+ + ATP + H2O ⇌ 3 PROTON + Cob(II)yrinate a,c diamide + ADP + Phosphate  (cytosol)
   Genes: G-491 or G-492 or G-504

423. _RXN_19344
   Cob(II)yrinate a,c diamide + a ⇌ cob(II)yrinate a,c-diamide-[corrinoid adenosyltranferase]  (cytosol)
   Genes: G-10061 or G-505

424. _R343_RXN
   2 cob(II)yrinate a,c-diamide-[corrinoid adenosyltranferase] + Flavin adenine dinucleotide reduced ⇌ 2 cob(I)yrinate a,c-diamide-[corrinoid adenosyltranferase] + Flavin adenine dinucleotide oxidized + 2 PROTON  (cytosol)
   Genes: G-10072 or G-11349

425. _R344_RXN
   2 ATP + 2 cob(I)yrinate a,c-diamide-[corrinoid adenosyltranferase] ⇌ 2 Adenosyl cobyrinate a,c diamide + 2 a + 2 Inorganic triphosphate  (cytosol)
   Genes: G-10061 or G-505

426. _R345_RXN
   4 ATP + Adenosyl cobyrinate a,c diamide + 4 L-Glutamine + 4 H2O ⇌ 4 ADP + Adenosyl-cobyric acid + 4 L-Glutamate + 4 PROTON + 4 Phosphate  (cytosol)
   Genes: G-506 or G-10064

427. _RXN_6261
   ATP + Adenosyl-cobyric acid + D-1-Aminopropan-2-ol O-phosphate ⇌ ADP + Adenosyl cobinamide phosphate + Phosphate + PROTON  (cytosol)
   Genes: G-10069 or G-501 or G-11344

428. _COBINAMIDEKIN_RXN
   5'-deoxy-5'-adenosylcobinamide + ATP ⇌ PROTON + Adenosyl cobinamide phosphate + ADP  (cytosol)
   Genes: G-502 or G-10056

429. _COBINPGUANYLYLTRANS_RXN
   PROTON + Adenosyl cobinamide phosphate + GTP ⇌ Adenosine-GDP-cobinamide + Diphosphate  (cytosol)
   Genes: G-502 or G-10056 or G-11343

430. _COBALAMIN5PSYN_RXN
   Adenosine-GDP-cobinamide + N1-(5-Phospho-alpha-D-ribosyl)-5,6-dimethylbenzimidazole ⇌ AdoCbl-5'P + GMP + PROTON  (cytosol)
   Genes: G-10053 or G-503 or G-11345 or EG12150

431. _RXN_8770
   AdoCbl-5'P + H2O ⇌ Adenosylcobalamin + Phosphate  (cytosol)
   Genes: G-10054 or G-11342 or G-11341 or G6349

432. _RXN_7609
   GMP + H2O → Guanosine + Phosphate  (cytosol)
   Genes: HS01216 or G3O-30218 or G7742

433. _GUANYL_KIN_RXN
   ATP + GMP ⇌ ADP + GDP  (cytosol)
   Genes: HS07104 or AT2G41880 or YDR454C or EG10965

434. _63110_RXN
   (2R)-(-)-2-hydroxypropylamine + Adenosyl-cobyric acid + ATP → PROTON + ADP + Phosphate + 5'-deoxy-5'-adenosylcobinamide  (cytosol)

435. _R346_RXN
   5'-deoxy-5'-adenosylcobinamide + H2O → (2R)-(-)-2-hydroxypropylamine + Adenosyl-cobyric acid  (cytosol)
   Genes: G-11339 or G-11342

436. _RXN_15003
   L-Glutamate + LysW-C-Terminal-L-Glutamate + ATP → LysW-L-glutamate + ADP + Phosphate + PROTON  (cytosol)
   Genes: G-17812

437. _RXN_15005
   LysW-L-glutamate + ATP → LysW-L-glutamate-5-phosphate + ADP  (cytosol)
   Genes: G-17813

438. _RXN_15006
   LysW-L-glutamate-5-phosphate + Nicotinamide adenine dinucleotide phosphate - reduced + PROTON → LysW-L-glutamate 5-semialdehyde + Nicotinamide adenine dinucleotide phosphate + Phosphate  (cytosol)
   Genes: G-17814

439. _GLUTAMINESYN_RXN
   Ammonia + L-Glutamate + ATP → PROTON + L-Glutamine + ADP + Phosphate  (cytosol)
   Genes: AT5G37600 or AT1G66200 or AT3G17820 or AT5G16570 or AT5G35630 or YPR035W or HS06066 or G-10006 or G-10248 or SYNPCC7942_2156 or SYNPCC7942_2296 or SYNPCC7942_0169 or G-14574 or EG10383

440. _CARBPSYN_RXN
   2 ATP + L-Glutamine + Bicarbonate + H2O → 2 ADP + Carbamoyl phosphate + L-Glutamate + 2 PROTON + Phosphate  (cytosol)
   Genes: EG10135 or EG10134 or YOR303W or YJR109C or YJL130C or BSU15510 or BSU15520 or HS01483 or G-297 or G-296

441. _2139_RXN
   N2-Acetyl-L-ornithine + Carbamoyl phosphate ⇌ PROTON + (2S)-2-(acetylamino)-5-[(aminocarbonyl)amino]pentanoic acid + Phosphate  (cytosol)
   Genes: G-9346

442. _RXN_7933
   (2S)-2-(acetylamino)-5-[(aminocarbonyl)amino]pentanoic acid + H2O → L-Citrulline + Acetate  (cytosol)
   Genes: G-9347

443. _ASPCARBTRANS_RXN
   1-deoxy-1-(N6-lysino)-D-fructose + Carbamoyl phosphate ⇌ PROTON + N-Carbamoyl-L-aspartate + Phosphate  (cytosol)
   Genes: G-209 or HS01483 or AT3G20330 or BSU15490 or YJL130C or EG10811 or EG10805

444. _DIHYDROOROT_RXN
   PROTON + N-Carbamoyl-L-aspartate ⇌ (S)-Dihydroorotate + H2O  (cytosol)
   Genes: HS01483 or BSU15500 or YLR420W or EG10806

445. _RXN_14196
   Carbamoyl phosphate + ADP ⇌ Carbamate + ATP  (cytosol)
   Genes: G-44130 or G-150

446. _RXN0_5222
   Carbamate + 2 PROTON → Ammonia + CO2  (cytosol)
   Genes: G-14985

447. _L_GLN_FRUCT_6_P_AMINOTRANS_RXN
   Beta-D-Fructose 6-phosphate + L-Glutamine ⇌ D-Glucosamine 6-phosphate + L-Glutamate  (cytosol)
   Genes: G-10016 or HS09974 or G-10018 or G-12599 or G-12600 or G-14914 or AT3G24090 or G-58748 or EG10382

448. _54210_RXN
   D-Glucosamine 6-phosphate ⇌ D-Glucosamine 1-phosphate  (cytosol)
   Genes: EG11553 or G-58750 or G-12601

449. _231157_RXN
   Acetyl-CoA + D-Glucosamine 1-phosphate ⇌ 1-(N-acetyl-alpha-D-glucosamine) phosphate + Coenzyme A + PROTON  (cytosol)
   Genes: G-58749 or EG11198

450. _NAG1P_URIDYLTRANS_RXN
   UTP + 1-(N-acetyl-alpha-D-glucosamine) phosphate + PROTON ⇌ UDP-N-acetyl-D-glucosamine + Diphosphate  (cytosol)
   Genes: YDL103C or G-10033 or G-14920 or AT2G35020 or G-58749 or EG11198

451. _UDPNACETYLGLUCOSAMENOLPYRTRANS_RXN
   UDP-N-acetyl-D-glucosamine + Phosphoenolpyruvate ⇌ BEGZZYPUNCJHKP-DBYWSUQTSA-K + Phosphate  (cytosol)
   Genes: G185E-5489 or G-11844 or G-11845 or EG11358

452. _UDPNACETYLMURAMATEDEHYDROG_RXN
   PROTON + Nicotinamide adenine dinucleotide phosphate - reduced + BEGZZYPUNCJHKP-DBYWSUQTSA-K → Nicotinamide adenine dinucleotide phosphate + NQBRVZNDBBMBLJ-MQTLHLSBSA-K  (cytosol)
   Genes: G-9474 or G185E-4610 or EG11205

453. _UDP_NACMUR_ALA_LIG_RXN
   L-Alanine + NQBRVZNDBBMBLJ-MQTLHLSBSA-K + ATP ⇌ PROTON + NTMMCWJNQNKACG-KBKUWGQMSA-K + Phosphate + ADP  (cytosol)
   Genes: G185E-6360 or G-11843 or EG10619

454. _UDPGLCNACEPIM_RXN
   UDP-N-acetyl-D-glucosamine ⇌ LFTYTUAZOPRMMI-ZYQOOJPVSA-L  (cytosol)
   Genes: BSU35660 or G-44666 or G-44682 or EG11451

455. _PABASYN_RXN
   Chorismate + L-Glutamine ⇌ 4-amino-4-deoxychorismate + L-Glutamate  (cytosol)
   Genes: G-58846 or G-12101 or AT2G28880 or G-12529 or EG10682 or EG10683

456. _ADCLY_RXN
   4-amino-4-deoxychorismate → PROTON + 4-Aminobenzoate + Pyruvate  (cytosol)
   Genes: G-6741 or AT5G57850 or G-27137 or G-27138 or EG11493

457. _PEPSYNTH_RXN
   H2O + Pyruvate + ATP ⇌ 2 PROTON + Phosphate + Phosphoenolpyruvate + AMP  (cytosol)
   Genes: G-58335 or EG10759

458. _PEPCARBOX_RXN
   Phosphoenolpyruvate + Bicarbonate → Phosphate + Oxaloacetate  (cytosol)
   Genes: G-41 or G-2883 or G-11098 or AT3G14940 or EG10756

459. _PEPCARBOXYKIN_RXN
   Oxaloacetate + ATP → CO2 + Phosphoenolpyruvate + ADP  (cytosol)
   Genes: AT4G37870 or G-15381 or EG10688

460. _KDO_8PSYNTH_RXN
   5-O-phosphonato-D-arabinofuranose + H2O + Phosphoenolpyruvate → 3-deoxy-8-O-phosphono-alpha-D-manno-oct-2-ulopyranosonic acid + Phosphate  (cytosol)
   Genes: AT1G79500 or EG10518

461. _KDO_8PPHOSPHAT_RXN
   3-deoxy-8-O-phosphono-alpha-D-manno-oct-2-ulopyranosonic acid + H2O → 3-Deoxy-D-manno-2-octulosonate + Phosphate  (cytosol)
   Genes: GCQ7-3299

462. _CPM_KDOSYNTH_RXN
   3-Deoxy-D-manno-2-octulosonate + CTP ⇌ CMP-3-deoxy-alpha-D-manno-octulosonic acid + Diphosphate  (cytosol)
   Genes: G-9254 or EG10519

463. _KDOTRANS2_RXN
   CMP-3-deoxy-alpha-D-manno-octulosonic acid + KDO-lipid IV(A) ⇌ KDO(2)-lipid IV(A) + CMP + PROTON  (cytosol)
   Genes: G-11884 or G-11886 or EG10520

464. _KDOTRANS_RXN
   CMP-3-deoxy-alpha-D-manno-octulosonic acid + 2,3,2'3'-Tetrakis(beta-hydroxymyristoyl)-D-glucosaminyl-1,6-beta-D-glucosamine 1,4'-bisphosphate ⇌ KDO-lipid IV(A) + CMP + PROTON  (cytosol)
   Genes: G-11884 or G-11886 or EG10520

465. _25119_RXN
   Shikimate 5-phosphate + Phosphoenolpyruvate ⇌ 5-O-(1-Carboxyvinyl)-3-phosphoshikimate + Phosphate  (cytosol)
   Genes: G-284 or YDR127W or EG10073

466. _CHORISMATE_SYNTHASE_RXN
   5-O-(1-Carboxyvinyl)-3-phosphoshikimate → Phosphate + Chorismate  (cytosol)
   Genes: G-285 or EG10075

467. _ANTHRANSYN_RXN
   Chorismate + L-Glutamine → PROTON + Anthranilate + L-Glutamate + Pyruvate  (cytosol)
   Genes: G-239 or G-238 or G-2664 or G-2663 or G-10719 or G-12314 or G-12315 or G-12316 or G-12317 or EG11027 or EG11028

468. _PRTRANS_RXN
   Anthranilate + 5-Phospho-alpha-D-ribose 1-diphosphate → N-(5-Phospho-D-ribosyl)anthranilate + Diphosphate  (cytosol)
   Genes: G-239 or EG11027

469. _PRAISOM_RXN
   N-(5-Phospho-D-ribosyl)anthranilate ⇌ 1-(2-Carboxyphenylamino)-1-deoxy-D-ribulose 5-phosphate  (cytosol)
   Genes: G-231 or G-34499 or EG11026

470. _IGPSYN_RXN
   PROTON + 1-(2-Carboxyphenylamino)-1-deoxy-D-ribulose 5-phosphate → C'-(3-Indolyl)-glycerol 3-phosphate + CO2 + H2O  (cytosol)
   Genes: G-232 or G-2641 or G-2662 or EG11026

471. _RXN0_2381
   C'-(3-Indolyl)-glycerol 3-phosphate ⇌ Indole + Glyceraldehyde 3-phosphate  (cytosol)
   Genes: G-233 or G-2621 or G-7842 or G-7841 or EG11024

472. _2TRANSKETO_RXN
   Beta-D-Fructose 6-phosphate + Glyceraldehyde 3-phosphate ⇌ D-Erythrose 4-phosphate + D-Xylulose 5-phosphate  (cytosol)
   Genes: G-404 or G-165 or EG12100 or EG11427

473. _TRANSALDOL_RXN
   Sedoheptulose 7-phosphate + Glyceraldehyde 3-phosphate ⇌ Beta-D-Fructose 6-phosphate + D-Erythrose 4-phosphate  (cytosol)
   Genes: EG11556

474. _ERYTH4PDEHYDROG_RXN
   D-Erythrose 4-phosphate + Nicotinamide adenine dinucleotide + H2O → 4-Phospho-D-erythronate + Nicotinamide adenine dinucleotide - reduced + 2 PROTON  (cytosol)
   Genes: EG10368

475. _ERYTHRON4PDEHYDROG_RXN
   4-Phospho-D-erythronate + Nicotinamide adenine dinucleotide ⇌ PROTON + 2-Oxo-3-hydroxy-4-phosphobutanoate + Nicotinamide adenine dinucleotide - reduced  (cytosol)
   Genes: G0-9461

476. _DAHPSYN_RXN
   Phosphoenolpyruvate + D-Erythrose 4-phosphate + H2O → 2-Dehydro-3-deoxy-D-arabino-heptonate 7-phosphate + Phosphate  (cytosol)
   Genes: G-279 or EG10078 or EG10080 or EG10079

477. _3_DEHYDROQUINATE_SYNTHASE_RXN
   2-Dehydro-3-deoxy-D-arabino-heptonate 7-phosphate → 3-Dehydroquinate + Phosphate  (cytosol)
   Genes: EG10074 or YDR127W or G-280

478. _3_DEHYDROQUINATE_DEHYDRATASE_RXN
   3-Dehydroquinate ⇌ H2O + 3-Dehydroshikimate  (cytosol)
   Genes: G-281 or G-32 or G-11731 or G-11160 or YDR127W or G-11730 or G-11738 or AT3G06350 or EG10076

479. _SHIKIMATE_5_DEHYDROGENASE_RXN
   PROTON + 3-Dehydroshikimate + Nicotinamide adenine dinucleotide phosphate - reduced → Shikimate + Nicotinamide adenine dinucleotide phosphate  (cytosol)
   Genes: G-282 or YDR127W or AT3G06350 or G-34510 or EG10077

480. _SHIKIMATE_KINASE_RXN
   Shikimate + ATP → PROTON + Shikimate 5-phosphate + ADP  (cytosol)
   Genes: G-283 or YDR127W or AT2G21940 or AT4G39540 or G-34509 or EG10081 or EG10082

481. _RXN_8771
   Reduced FMN + O2 ⇌ 5,6-Dimethylbenzimidazole + D-Erythrose 4-phosphate + 2,4,5,6-pyrimidinetetrol  (cytosol)
   Genes: G-10023

482. _DMBPPRIBOSYLTRANS_RXN
   Nicotinate D-ribonucleotide + 5,6-Dimethylbenzimidazole → N1-(5-Phospho-alpha-D-ribosyl)-5,6-dimethylbenzimidazole + Nicotinate + PROTON  (cytosol)
   Genes: G-10055 or G-10080 or G-44074 or G-44075

483. _NICOTINATEPRIBOSYLTRANS_RXN
   Nicotinate + 5-Phospho-alpha-D-ribose 1-diphosphate + ATP + H2O → Nicotinate D-ribonucleotide + Diphosphate + ADP + Phosphate  (cytosol)
   Genes: YOR209C or EG10742

484. _NICONUCADENYLYLTRAN_RXN
   Nicotinate D-ribonucleotide + ATP + PROTON ⇌ Deamino-NAD+ + Diphosphate  (cytosol)
   Genes: YGR010W or YLR328W or HS10701 or HS08173 or HS08953 or G6350

485. _NAD_SYNTH_NH3_RXN
   Ammonia + ATP + Deamino-NAD+ → PROTON + AMP + Diphosphate + Nicotinamide adenine dinucleotide  (cytosol)
   Genes: EG10663

486. _NAD_SYNTH_GLN_RXN
   ATP + Deamino-NAD+ + L-Glutamine + H2O → PROTON + L-Glutamate + AMP + Diphosphate + Nicotinamide adenine dinucleotide  (cytosol)
   Genes: YHR074W or HS10587 or EG10663

487. _DIHYDROFOLATESYNTH_RXN
   L-Glutamate + 4-{[(2-amino-4-oxo-3,4,7,8-tetrahydropteridin-6-yl)methyl]amino}benzoate + ATP ⇌ PROTON + 7,8-Dihydrofolate + Phosphate + ADP  (cytosol)
   Genes: AT5G41480 or HS06237 or EG10327

488. _CTPSYN_RXN
   ATP + UTP + L-Glutamine + H2O ⇌ 2 PROTON + ADP + Phosphate + CTP + L-Glutamate  (cytosol)
   Genes: EG10810 or BSU37150 or HS00585 or HS10382

489. _27760_RXN
   PROTON + 2-C-methyl-D-erythritol 4-phosphate + CTP ⇌ 4-(cytidine 5'-diphospho)-2-C-methyl-D-erythritol + Diphosphate  (cytosol)
   Genes: AT2G02500 or G7423

490. _271148_RXN
   4-(cytidine 5'-diphospho)-2-C-methyl-D-erythritol + ATP ⇌ PROTON + 2-phospho-4-(cytidine 5'-diphospho)-2-C-methyl-D-erythritol + ADP  (cytosol)
   Genes: G-9274 or EG11294

491. _RXN0_302
   2-phospho-4-(cytidine 5'-diphospho)-2-C-methyl-D-erythritol ⇌ 2-C-methyl-D-erythritol 2,4-cyclodiphosphate + CMP  (cytosol)
   Genes: AT1G63970 or EG11816

492. _RXN_15878
   2-C-methyl-D-erythritol 2,4-cyclodiphosphate + Flavodoxin (reduced) - obsolete → 1-hydroxy-2-methyl-2-(E)-butenyl 4-diphosphate + Flavodoxin (oxidized) - obsolete + H2O + PROTON  (cytosol)
   Genes: EG10370

493. _RXN0_884
   1-hydroxy-2-methyl-2-(E)-butenyl 4-diphosphate + 2 PROTON + 2 Reduced ferredoxin → Dimethylallyl diphosphate + 2 Oxidized ferredoxin + H2O  (cytosol)
   Genes: AT4G34350 or EG11081

494. _FLAVONADPREDUCT_RXN
   Nicotinamide adenine dinucleotide phosphate + Flavodoxin (reduced) - obsolete ⇌ Flavodoxin (oxidized) - obsolete + Nicotinamide adenine dinucleotide phosphate - reduced + PROTON  (cytosol)
   Genes: SYNPCC7942_0978 or EG10628

495. _RXN0_882
   2-C-methyl-D-erythritol 2,4-cyclodiphosphate + PROTON + 2 Reduced ferredoxin → 1-hydroxy-2-methyl-2-(E)-butenyl 4-diphosphate + 2 Oxidized ferredoxin + H2O  (cytosol)
   Genes: AT5G60600

496. _CDPDIGLYSYN_RXN
   CTP + a 1,2-diacyl-sn-glycerol 3-phosphate + PROTON ⇌ CDP-diacylglycerol(2-) + Diphosphate  (cytosol)
   Genes: AT1G62430 or AT5G04490 or HS08895 or HS02232 or G-44706 or EG10139

497. _PHOSPHAGLYPSYN_RXN
   CDP-diacylglycerol(2-) + Glycerol 3-phosphate ⇌ CMP + Phosphatidylglycerophosphate (Ecoli) + PROTON  (cytosol)
   Genes: AT2G39290 or AT3G55030 or HS01560 or G-44705 or EG10706

498. _PGPPHOSPHA_RXN
   Phosphatidylglycerophosphate (Ecoli) + H2O ⇌ 1,2-diacyl-sn-glycero-3-phospho-(1'-sn-glycerol) + Phosphate  (cytosol)
   Genes: G-44708 or EG10705 or EG11371 or EG10704

499. _RXN0_7012
   1,2-diacyl-sn-glycero-3-phospho-(1'-sn-glycerol) + L-1-PHOSPHATIDYL-ETHANOLAMINE ⇌ Cardiolipin + Ethanolamine  (cytosol)
   Genes: G6551

500. _BM_Phospholipids
   8e-06 Phosphatidylserine + 0.000107006 L-1-PHOSPHATIDYL-ETHANOLAMINE + 3.5e-06 16:1 + 1.1e-05 Cardiolipin + 3.46667e-05 1,2-diacyl-sn-glycero-3-phospho-(1'-sn-glycerol) → Phospholipids  (cytosol)

501. _CARDIOLIPSYN_RXN
   2 1,2-diacyl-sn-glycero-3-phospho-(1'-sn-glycerol) → Cardiolipin + Glycerol  (cytosol)
   Genes: G6406 or EG11608

502. _GLYCDEH_RXN
   Glycerol + Nicotinamide adenine dinucleotide → PROTON + Dihydroxyacetone + Nicotinamide adenine dinucleotide - reduced  (cytosol)
   Genes: G-3541 or EG11904

503. _GLYCERONE_KINASE_RXN
   Dihydroxyacetone + ATP → PROTON + Dihydroxyacetone phosphate + ADP  (cytosol)
   Genes: G-3542 or G-10009 or G-12188 or YML070W or G-14814 or YFL053W

504. _41229_RXN
   2-Deoxy-5-keto-D-gluconic acid 6-phosphate ⇌ Malonate semialdehyde + Dihydroxyacetone phosphate  (cytosol)
   Genes: BSU39670

505. _GLYC3PDEHYDROGBIOSYN_RXN
   Dihydroxyacetone phosphate + Nicotinamide adenine dinucleotide - reduced + PROTON ⇌ Glycerol 3-phosphate + Nicotinamide adenine dinucleotide  (cytosol)
   Genes: G-14980 or G-55147 or EG20091

506. _RXN_1381
   Acyl-CoA + Glycerol 3-phosphate ⇌ 1 Acyl sn glycerol 3 phosphate + Coenzyme A  (cytosol)
   Genes: YKR067W or G3O-4104 or AT5G60620 or HS04350 or EG10740

507. _RXN_1623
   Acyl-CoA + 1 Acyl sn glycerol 3 phosphate ⇌ a 1,2-diacyl-sn-glycerol 3-phosphate + Coenzyme A  (cytosol)
   Genes: LAT1 or G-9398 or HS00452 or HS09762 or HS09990 or HS08470 or HS08034 or YDL052C or EG11377

508. _1_ACYLGLYCEROL_3_P_ACYLTRANSFER_RXN
   Acyl-[acyl-carrier protein] + 1 Acyl sn glycerol 3 phosphate → a 1,2-diacyl-sn-glycerol 3-phosphate + Acyl carrier protein  (cytosol)
   Genes: G-10763 or AT4G30580 or YDL052C or EG11377

509. _RXN_16629
   Octadecenoyl-[acp] + Malonyl-[acyl-carrier protein] + PROTON ⇌ 11Z-3-oxo-icos-11-enoyl-ACPs + Acyl carrier protein + CO2  (cytosol)
   Genes: G-44012

510. _RXN_16630
   11Z-3-oxo-icos-11-enoyl-ACPs + Nicotinamide adenine dinucleotide phosphate - reduced + PROTON ⇌ 3R-11Z-3-hydroxy-icos-11-enoyl-ACPs + Nicotinamide adenine dinucleotide phosphate  (cytosol)
   Genes: G-44013

511. _RXN_16631
   3R-11Z-3-hydroxy-icos-11-enoyl-ACPs ⇌ 2E-11Z-icosa-2-11-dienoyl-ACPs + H2O  (cytosol)
   Genes: G-44009

512. _RXN_16632
   2E-11Z-icosa-2-11-dienoyl-ACPs + Nicotinamide adenine dinucleotide - reduced + PROTON ⇌ 11Z-icos-11-enoyl-ACPs + Nicotinamide adenine dinucleotide  (cytosol)
   Genes: G-44014

513. _RXN_16625
   7Z-hexadec-7-enoyl-ACPs + Malonyl-[acyl-carrier protein] + PROTON ⇌ 9Z-3-oxo-octadec-9-enoyl-ACPs + Acyl carrier protein + CO2  (cytosol)
   Genes: G-44012

514. _RXN_16626
   9Z-3-oxo-octadec-9-enoyl-ACPs + Nicotinamide adenine dinucleotide phosphate - reduced + PROTON ⇌ 3R-9Z-3-hydroxy-octadec-9-enoyl-ACPs + Nicotinamide adenine dinucleotide phosphate  (cytosol)
   Genes: G-44013

515. _RXN_16627
   3R-9Z-3-hydroxy-octadec-9-enoyl-ACPs ⇌ 2E-9Z-octadeca-2-9-dienoyl-ACPs + H2O  (cytosol)
   Genes: G-44009

516. _RXN_16628
   2E-9Z-octadeca-2-9-dienoyl-ACPs + Nicotinamide adenine dinucleotide - reduced + PROTON ⇌ Octadecenoyl-[acp] + Nicotinamide adenine dinucleotide  (cytosol)
   Genes: G-44014

517. _RXN_16621
   5Z-tetradec-5-enoyl-ACPs + Malonyl-[acyl-carrier protein] + PROTON ⇌ 7Z-3-oxo-hexadec-7-enoyl-ACPs + Acyl carrier protein + CO2  (cytosol)
   Genes: G-44012

518. _RXN_16622
   7Z-3-oxo-hexadec-7-enoyl-ACPs + Nicotinamide adenine dinucleotide phosphate - reduced + PROTON ⇌ 3R-7Z-3-hydroxy-hexadec-7-enoyl-ACPs + Nicotinamide adenine dinucleotide phosphate  (cytosol)
   Genes: G-44013

519. _RXN_16623
   3R-7Z-3-hydroxy-hexadec-7-enoyl-ACPs ⇌ 2E-7Z-hexadeca-2-7-dienoyl-ACPs + H2O  (cytosol)
   Genes: G-44009

520. _RXN_16624
   2E-7Z-hexadeca-2-7-dienoyl-ACPs + Nicotinamide adenine dinucleotide - reduced + PROTON ⇌ 7Z-hexadec-7-enoyl-ACPs + Nicotinamide adenine dinucleotide  (cytosol)
   Genes: G-44014

521. _RXN_16615
   3Z-dodec-3-enoyl-ACPs + Malonyl-[acyl-carrier protein] + PROTON ⇌ 5Z-3-oxo-tetradec-5-enoyl-ACPs + Acyl carrier protein + CO2  (cytosol)
   Genes: G-44012

522. _RXN_16616
   5Z-3-oxo-tetradec-5-enoyl-ACPs + Nicotinamide adenine dinucleotide phosphate - reduced + PROTON ⇌ 3R-5Z-3-hydroxy-tetradec-5-enoyl-ACPs + Nicotinamide adenine dinucleotide phosphate  (cytosol)
   Genes: G-44013

523. _RXN_16619
   3R-5Z-3-hydroxy-tetradec-5-enoyl-ACPs ⇌ 2E-5Z-tetradeca-2-5-dienoyl-ACPs + H2O  (cytosol)
   Genes: G-44009

524. _RXN_16620
   2E-5Z-tetradeca-2-5-dienoyl-ACPs + Nicotinamide adenine dinucleotide - reduced + PROTON ⇌ 5Z-tetradec-5-enoyl-ACPs + Nicotinamide adenine dinucleotide  (cytosol)
   Genes: G-44014

525. _RXN0_2141
   Cis-delta-3-decenoyl-ACPs + Malonyl-[acyl-carrier protein] + PROTON ⇌ a (5Z)-3-oxo-dodec-5-enoyl-[acp] + Acyl carrier protein + CO2  (cytosol)
   Genes: G-44022 or HP0558 or EG10274

526. _RXN1G_4143
   a trans-keto-C61-meroacyl-[acp] + ATP + H2O ⇌ CPD1G-408 + Diphosphate + Acyl carrier protein  (cytosol)
   Genes: G185E-8097

527. _RXN1G_4142
   a cis-keto-C60-meroacyl-[acp] + ATP + H2O ⇌ CPD1G-360 + Diphosphate + Acyl carrier protein  (cytosol)
   Genes: G185E-8097

528. _RXN1G_4141
   a trans-methoxy-C60-meroacyl-[acp] + ATP + H2O ⇌ CPD1G-252 + Diphosphate + Acyl carrier protein  (cytosol)
   Genes: G185E-8097

529. _RXN1G_4140
   a cis-methoxy-C59-meroacyl-[acp] + ATP + H2O ⇌ CPD1G-204 + Diphosphate + Acyl carrier protein  (cytosol)
   Genes: G185E-8097

530. _RXN1G_582
   a cis,cis-delta19-37-C56:2-[acp] + Malonyl-[acyl-carrier protein] + PROTON ⇌ a cis,cis-delta21,39-3-oxo-C58:2-[acp] + Acyl carrier protein + CO2  (cytosol)
   Genes: G185E-6462

531. _RXN1G_374
   a cis,cis-delta17,35-C54:2-[acp] + Malonyl-[acyl-carrier protein] + PROTON ⇌ a cis,cis-delta19,37-3-oxo-C56:2-[acp] + Acyl carrier protein + CO2  (cytosol)
   Genes: G185E-6462

532. _RXN1G_1212
   a cis,cis-delta13,31-C50:2-[acp] + Malonyl-[acyl-carrier protein] + PROTON ⇌ a cis,cis-delta15,33-3-oxo-C52:2-[acp] + Acyl carrier protein + CO2  (cytosol)
   Genes: G185E-6462

533. _RXN1G_1015
   a cis,cis-delta11,29-C48:2-[acp] + Malonyl-[acyl-carrier protein] + PROTON ⇌ a cis,cis-delta13,31-3-oxo-C50:2-[acp] + Acyl carrier protein + CO2  (cytosol)
   Genes: G185E-6462

534. _RXN1G_818
   a cis,cis-delta9,27-C46:2-[acp] + Malonyl-[acyl-carrier protein] + PROTON ⇌ a cis,cis-delta11,29-3-oxo-C48:2-[acp] + Acyl carrier protein + CO2  (cytosol)
   Genes: G185E-6462